One subsystem of 1618571.0 (lanl/friendlyNets), a genome-scale metabolic model of Candidatus Woesebacteria bacterium GW2011_GWB1_38_8b: 3 reactions and 1 gene.
The model file names no subsystems; reactions are grouped by the subsystem or pathway that their identifiers have in BiGG, VMH, KEGG or MetaCyc, so a group may be only a fragment of its pathway.

- L-2-Amino-6-oxopimelate -> tetrahydrodipicolinate + H2O + H+ in the cytosol. rxn03012 (EC 3.5.99.-), no gene assigned.
- meso-2,6-Diaminopimelate + ATP + UDP-N-acetylmuramoyl-L-alanyl-D-glutamate -> ADP + Phosphate + H+ + UDP-N-acetylmuramoyl-L-alanyl-D-gamma-glutamyl-meso-2-6-diaminopimelate in the cytosol. UDP-N-acetylmuramoyl-L-alanyl-D-glutamate:(L)-meso-2,6-diaminoheptanedioate gamma-ligase (ADP-forming) (EC 6.3.2.13), no gene assigned.
- UDP-N-acetylmuramoyl-L-alanyl-D-gamma-glutamyl-meso-2-6-diaminopimelate + ATP + Ala-Ala -> ADP + Phosphate + H+ + UDP-N-acetylmuramoyl-L-alanyl-D-glutamyl-6-carboxy-L-lysyl-D-alanyl- D-alanine in the cytosol. UDP-N-acetylmuramoyl-L-alanyl-D-glutamyl-meso-2,6-diaminoheptanedioate:D-alanyl-D-alanine ligase(ADP-forming) (EC 6.3.2.10, 6.3.2.15), encoded by MCX6705684.1.

Subsystem: Lysine biosynthesis